Pathway: beta-Alanine metabolism - Salmonella enterica subsp. enterica serovar Agona SL483
KEGG pathway sea00410
Organism: Salmonella enterica subsp. enterica serovar Agona SL483 (Prokaryotes > Bacteria > Enterobacteria > Salmonella)
Genes are placed on KEGG's reference pathway by orthology. The organism may not use every step.
Class: Metabolism > Metabolism of other amino acids

## Reactions
Propenoyl-CoA <=> 3-Hydroxypropionyl-CoA. 3-Hydroxypropionyl-CoA <=> Propenoyl-CoA + H2O (R03045, EC 4.2.1.17). Catalysed by 3-hydroxyacyl-CoA dehydrogenase / enoyl-CoA hydratase / 3-hydroxybutyryl-CoA epimerase: fadJ (SeAg_B2528); 3-hydroxyacyl-CoA dehydrogenase / enoyl-CoA hydratase / 3-hydroxybutyryl-CoA epimerase / enoyl-CoA isomerase: fadB (SeAg_B4213).
3-Oxopropanoate => Acetyl-CoA. 3-Oxopropanoate + CoA + NAD+ <=> Acetyl-CoA + CO2 + NADH + H+ (R00705, EC 1.2.1.18, 1.2.1.27). Catalysed by malonate-semialdehyde dehydrogenase (acetylating) / methylmalonate-semialdehyde dehydrogenase: mmsA (SeAg_B4703).
3-Oxopropanoate => Acetyl-CoA. 3-Oxopropanoate + CoA + NADP+ <=> Acetyl-CoA + CO2 + NADPH + H+ (R00706, EC 1.2.1.18). Catalysed by malonate-semialdehyde dehydrogenase (acetylating) / methylmalonate-semialdehyde dehydrogenase: mmsA.
beta-Alanine <=> 3-Oxopropanoate. beta-Alanine + 2-Oxoglutarate <=> 3-Oxopropanoate + L-Glutamate (R00908, EC 2.6.1.19). Catalysed by 4-aminobutyrate aminotransferase / (S)-3-amino-2-methylpropionate transaminase / 5-aminovalerate transaminase: gabT (SeAg_B2905).
beta-Alanine => Pantothenate. ATP + (R)-Pantoate + beta-Alanine <=> AMP + Diphosphate + Pantothenate (R02473, EC 6.3.2.1). Catalysed by pantoate--beta-alanine ligase: panC (SeAg_B0215).
L-Aspartate => beta-Alanine. L-Aspartate <=> beta-Alanine + CO2 (R00489, EC 4.1.1.11). Catalysed by aspartate 1-decarboxylase: panD (SeAg_B0214).
5,6-Dihydrouracil <=> Uracil. 5,6-Dihydrouracil + NAD+ <=> Uracil + NADH + H+ (R00977, EC 1.3.1.1). Catalysed by dihydropyrimidine dehydrogenase (NAD+) subunit PreT: SeAg_B2332; dihydropyrimidine dehydrogenase (NAD+) subunit PreA: SeAg_B2333.
4-Aminobutyraldehyde => 4-Aminobutanoate. 4-Aminobutyraldehyde + NAD+ + H2O <=> 4-Aminobutanoate + NADH + H+ (R02549, EC 1.2.1.19). Catalysed by aminobutyraldehyde dehydrogenase: ydcW (SeAg_B1563).
